A KEGG organism pathway
Organism: Legionella pneumophila subsp. pneumophila Lorraine (serogroup 1) (Prokaryotes > Bacteria > other Gammaproteobacteria > Legionella) (part 5 of 6)
The steps and any description are KEGG's general ones. This genome's genes are matched to them by orthology.

Further reactions:
- L-Glutamate <=> (S)-1-Pyrroline-5-carboxylate. (S)-1-Pyrroline-5-carboxylate + NAD+ + 2 H2O <=> L-Glutamate + NADH + H+ (R00707, EC 1.2.1.88). Catalysed by RHH-type transcriptional regulator, proline utilization regulon repressor / proline dehydrogenase / delta 1-pyrroline-5-carboxylate dehydrogenase: putA.
- 2-Oxoglutarate <=> L-Glutamate. L-Glutamate + NAD+ + H2O <=> 2-Oxoglutarate + Ammonia + NADH + H+ (R00243, EC 1.4.1.2). Catalysed by glutamate dehydrogenase: LPO_0285, LPO_1601.
- (4R)-4-Hydroxy-2-oxoglutarate <=> L-erythro-4-Hydroxyglutamate. L-erythro-4-Hydroxyglutamate + 2-Oxoglutarate <=> (4R)-4-Hydroxy-2-oxoglutarate + L-Glutamate (R05052, EC 2.6.1.1). Catalysed by aspartate aminotransferase: LPO_0079, LPO_2614, aspB.
- L-erythro-4-Hydroxyglutamate <=> L-1-Pyrroline-3-hydroxy-5-carboxylate. L-1-Pyrroline-3-hydroxy-5-carboxylate + NAD+ + 2 H2O <=> L-erythro-4-Hydroxyglutamate + NADH + H+ (R04444, EC 1.2.1.88). Catalysed by RHH-type transcriptional regulator, proline utilization regulon repressor / proline dehydrogenase / delta 1-pyrroline-5-carboxylate dehydrogenase: putA.
- L-erythro-4-Hydroxyglutamate <=> L-1-Pyrroline-3-hydroxy-5-carboxylate. L-1-Pyrroline-3-hydroxy-5-carboxylate + NADP+ + 2 H2O <=> L-erythro-4-Hydroxyglutamate + NADPH + H+ (R04445, EC 1.2.1.88). Catalysed by RHH-type transcriptional regulator, proline utilization regulon repressor / proline dehydrogenase / delta 1-pyrroline-5-carboxylate dehydrogenase: putA.
- L-erythro-4-Hydroxyglutamate <=> L-4-Hydroxyglutamate semialdehyde. L-erythro-4-Hydroxyglutamate + NADH + H+ <=> L-4-Hydroxyglutamate semialdehyde + NAD+ + H2O (R05051, EC 1.2.1.88). Catalysed by RHH-type transcriptional regulator, proline utilization regulon repressor / proline dehydrogenase / delta 1-pyrroline-5-carboxylate dehydrogenase: putA.
- (4R)-4-Hydroxy-2-oxoglutarate <=> L-erythro-4-Hydroxyglutamate. D-Aspartate + (4R)-4-Hydroxy-2-oxoglutarate <=> Oxaloacetate + L-erythro-4-Hydroxyglutamate (R05053, EC 2.6.1.21). Catalysed by D-alanine transaminase: ala (LPO_1523).
- Glycine <=> L-2-Amino-3-oxobutanoic acid. Acetyl-CoA + Glycine <=> CoA + L-2-Amino-3-oxobutanoic acid (R00371, EC 2.3.1.29). Catalysed by glycine C-acetyltransferase: kbl (LPO_0782).
- L-Threonine <=> L-2-Amino-3-oxobutanoic acid. L-Threonine + NAD+ <=> L-2-Amino-3-oxobutanoic acid + NADH + H+ (R01465, EC 1.1.1.103). Catalysed by threonine 3-dehydrogenase: tdh (LPO_0783).
- Acetate <=> Acetyl adenylate. ATP + Acetate <=> Diphosphate + Acetyl adenylate (R00316, EC 6.2.1.1). Catalysed by acetyl-CoA synthetase: acsB.
- Acetyl adenylate <=> Acetyl-CoA. Acetyl adenylate + CoA <=> AMP + Acetyl-CoA (R00236, EC 6.2.1.1). Catalysed by acetyl-CoA synthetase: acsB.
- Acetyl phosphate <=> Acetate. Acetyl phosphate + H2O <=> Acetate + Orthophosphate (R00317, EC 3.6.1.7). Catalysed by acylphosphatase: LPO_1954.
- Pyruvate <=> L-Cysteine. L-Cysteine + H2O <=> Hydrogen sulfide + Pyruvate + Ammonia (R00782, EC 4.4.1.13). Catalysed by cysteine-S-conjugate beta-lyase: metB.
- L-Cystine <=> Thiocysteine. L-Cystine + H2O <=> Pyruvate + Ammonia + Thiocysteine (R02408, EC 4.4.1.13). Catalysed by cysteine-S-conjugate beta-lyase: metB.
- L-Cysteate <=> 3-Sulfopyruvate. L-Cysteate + 2-Oxoglutarate <=> 3-Sulfopyruvate + L-Glutamate (R02433, EC 2.6.1.1). Catalysed by aspartate aminotransferase: LPO_0079, LPO_2614, aspB.
- Pyruvate <=> D-Alanine. D-Alanine + 2-Oxoglutarate <=> Pyruvate + D-Glutamate (R01148, EC 2.6.1.21). Catalysed by D-alanine transaminase: ala.
- D-Alanine <=> D-Alanyl-D-alanine. ATP + 2 D-Alanine <=> ADP + Orthophosphate + D-Alanyl-D-alanine (R01150, EC 6.3.2.4). Catalysed by D-alanine-D-alanine ligase: ddlA (LPO_2888).
- Pyruvate <=> D-Alanine. D-Amino acid + Pyruvate <=> 2-Oxo acid + D-Alanine (R01344, EC 2.6.1.21). Catalysed by D-alanine transaminase: ala.
- 3-Sulfinylpyruvate <=> 3-Sulfino-L-alanine. 3-Sulfino-L-alanine + 2-Oxoglutarate <=> 3-Sulfinylpyruvate + L-Glutamate (R02619, EC 2.6.1.1). Catalysed by aspartate aminotransferase: LPO_0079, LPO_2614, aspB.
- L-Cysteine + [Enzyme]-cysteine <=> [Enzyme]-S-sulfanylcysteine. [Enzyme]-cysteine + L-Cysteine <=> [Enzyme]-S-sulfanylcysteine + L-Alanine (R07460, EC 2.8.1.7). Catalysed by cysteine desulfurase: IscS (LPO_1791).
- Mercaptopyruvate <=> L-Cysteine. L-Cysteine + 2-Oxoglutarate <=> Mercaptopyruvate + Glutamate (R00896, EC 2.6.1.1). Catalysed by aspartate aminotransferase: LPO_0079, LPO_2614, aspB.
- Phosphoenolpyruvate <=> Pyruvate. Nucleoside triphosphate + Pyruvate <=> NDP + Phosphoenolpyruvate (R02320, EC 2.7.1.40). Catalysed by pyruvate kinase: pykA.
- Oxaloacetate <=> L-Aspartate. L-Aspartate + H2O + Oxygen <=> Oxaloacetate + Ammonia + Hydrogen peroxide (R00357, EC 1.4.3.16). Catalysed by L-aspartate oxidase: nadB.
- 2-Oxoglutarate <=> Succinyl-CoA. 2-Oxoglutarate + CoA + NAD+ <=> Succinyl-CoA + CO2 + NADH + H+ (R08549, EC 1.2.1.105). Catalysed by 2-oxoglutarate dehydrogenase E1 component: sucA; dihydrolipoyl dehydrogenase: lpd; 2-oxoglutarate dehydrogenase E2 component (dihydrolipoamide succinyltransferase): sucB.
- D-Glutamate <=> D-Glutamine. D-Glutamine + H2O <=> D-Glutamate + Ammonia (R01579, EC 3.5.1.2). Catalysed by glutaminase: LPO_0281; phosphoribosylformylglycinamidine synthase subunit PurQ / glutaminase: purQ.
- 2-Methylprop-2-enoyl-CoA <=> (S)-3-Hydroxyisobutyryl-CoA. 2-Methylprop-2-enoyl-CoA + H2O <=> (S)-3-Hydroxyisobutyryl-CoA (R04224, EC 4.2.1.17). Catalysed by 3-hydroxyacyl-CoA dehydrogenase / enoyl-CoA hydratase / 3-hydroxybutyryl-CoA epimerase: yfcX.
- (S)-3-Hydroxyisobutyrate <=> (S)-Methylmalonate semialdehyde. (S)-3-Hydroxyisobutyrate + NAD+ <=> (S)-Methylmalonate semialdehyde + NADH + H+ (R05066, EC 1.1.1.31). Catalysed by 3-hydroxyisobutyrate dehydrogenase: LPO_0136.
- (S)-Methylmalonate semialdehyde <=> Propanoyl-CoA. (S)-Methylmalonate semialdehyde + CoA + NAD+ <=> Propanoyl-CoA + CO2 + NADH + H+ (R00935, EC 1.2.1.27). Catalysed by malonate-semialdehyde dehydrogenase (acetylating) / methylmalonate-semialdehyde dehydrogenase: mmsA.
- (S)-Methylmalonate semialdehyde <=> L-3-Aminoisobutanoate. L-3-Aminoisobutanoate + 2-Oxoglutarate <=> (S)-Methylmalonate semialdehyde + L-Glutamate (R04188, EC 2.6.1.22). Catalysed by 4-aminobutyrate aminotransferase / (S)-3-amino-2-methylpropionate transaminase / 5-aminovalerate transaminase: gabT.
- 2-Methylpropanoyl-CoA <=> [Dihydrolipoyllysine-residue (2-methylpropanoyl)transferase] S-(2-methylpropanoyl)dihydrolipoyllysine. 2-Methylpropanoyl-CoA + Enzyme N6-(dihydrolipoyl)lysine <=> CoA + [Dihydrolipoyllysine-residue (2-methylpropanoyl)transferase] S-(2-methylpropanoyl)dihydrolipoyllysine (R02662, EC 2.3.1.168). Catalysed by 2-oxoisovalerate dehydrogenase E2 component (dihydrolipoyl transacylase): odp.
- Phenylpyruvate <=> 2-Hydroxyphenylacetate. Phenylpyruvate + Oxygen <=> 2-Hydroxyphenylacetate + CO2 (R01372, EC 1.13.11.27). Catalysed by 4-hydroxyphenylpyruvate dioxygenase: lly.
- D-Phenylalanine <=> Phenylpyruvate. D-Phenylalanine + 2-Oxoglutarate <=> Phenylpyruvate + D-Glutamate (R01582, EC 2.6.1.21). Catalysed by D-alanine transaminase: ala.
- 2-Phenylacetamide <=> Phenylacetic acid. 2-Phenylacetamide + H2O <=> Phenylacetic acid + Ammonia (R02540, EC 3.5.1.4). Catalysed by amidase: LPO_1531, LPO_2434, LPO_3154.
- L-Phenylalanine <=> 2-Phenylacetamide. L-Phenylalanine + Oxygen <=> 2-Phenylacetamide + CO2 (R00698, EC 1.11.1.21). Catalysed by catalase-peroxidase: katG (LPO_0229), katB (LPO_2567).
- L-Phenylalanine <=> L-Tyrosine. Tetrahydrobiopterin + L-Phenylalanine + Oxygen <=> Dihydrobiopterin + L-Tyrosine + H2O (R01795, EC 1.14.16.1). Catalysed by phenylalanine-4-hydroxylase: phhA (LPO_2925).
- 4-Coumaryl alcohol <=> p-Hydroxyphenyl lignin (R04007, EC 1.11.1.21). Catalysed by catalase-peroxidase: katG, katB.
- Coniferyl alcohol <=> Guaiacyl lignin (R02596, EC 1.11.1.21). Catalysed by catalase-peroxidase: katG, katB.
- Sinapyl alcohol <=> Syringyl lignin (R03919, EC 1.11.1.21). Catalysed by catalase-peroxidase: katG, katB.
- Itaconate <=> Itaconyl-CoA. ATP + Itaconate + CoA <=> ADP + Orthophosphate + Itaconyl-CoA (R02404, EC 6.2.1.5). Catalysed by succinyl-CoA synthetase alpha subunit: sucD; succinyl-CoA synthetase beta subunit: sucC.
- 2-Deoxy-5-keto-D-gluconic acid 6-phosphate <=> 2-Deoxy-5-keto-D-gluconic acid. 2-Deoxy-5-keto-D-gluconic acid + ATP <=> 2-Deoxy-5-keto-D-gluconic acid 6-phosphate + ADP (R05661, EC 2.7.1.92). Catalysed by 5-dehydro-2-deoxygluconokinase: iolCB (LPO_1687).
- D-Fructose 6-phosphate <=> D-Fructose 1,6-bisphosphate. Diphosphate + D-Fructose 6-phosphate <=> Orthophosphate + D-Fructose 1,6-bisphosphate (R00764, EC 2.7.1.90). Catalysed by ATP-dependent phosphofructokinase / diphosphate-dependent phosphofructokinase: pfp.
- GTP <=> Guanosine 3'-diphosphate 5'-triphosphate. ATP + GTP <=> AMP + Guanosine 3'-diphosphate 5'-triphosphate (R00429, EC 2.7.6.5). Catalysed by GTP pyrophosphokinase: relA (LPO_1457); GTP diphosphokinase / guanosine-3',5'-bis(diphosphate) 3'-diphosphatase: spoT (LPO_2107).
- Guanosine 3',5'-bis(diphosphate) <=> GDP. Guanosine 3',5'-bis(diphosphate) + H2O <=> GDP + Diphosphate (R00336, EC 3.1.7.2). Catalysed by GTP diphosphokinase / guanosine-3',5'-bis(diphosphate) 3'-diphosphatase: spoT.
- GDP <=> GTP. GTP + Pyruvate <=> GDP + Phosphoenolpyruvate (R00430, EC 2.7.1.40). Catalysed by pyruvate kinase: pykA.
- GTP <=> 3',5'-Cyclic GMP. GTP <=> 3',5'-Cyclic GMP + Diphosphate (R00434, EC 4.6.1.1). Catalysed by adenylate cyclase: LPO_0754, ladC (LPO_1142), cyaA (LPO_1300), cyaA (LPO_1490), LPO_1784.
- 3',5'-Cyclic GMP <=> GMP. 3',5'-Cyclic GMP + H2O <=> GMP (R01234, EC 3.1.4.17). Catalysed by 3',5'-cyclic-nucleotide phosphodiesterase: LPO_2026.
- Guanine <=> GMP. GMP + Diphosphate <=> Guanine + 5-Phospho-alpha-D-ribose 1-diphosphate (R01229, EC 2.4.2.8). Catalysed by hypoxanthine phosphoribosyltransferase: ppt (LPO_1532).
- Xanthine <=> Xanthosine 5'-phosphate. Xanthosine 5'-phosphate + Diphosphate <=> Xanthine + 5-Phospho-alpha-D-ribose 1-diphosphate (R02142, EC 2.4.2.8). Catalysed by hypoxanthine phosphoribosyltransferase: ppt.
- Xanthosine 5'-phosphate <=> Xanthosine. Xanthosine 5'-phosphate + H2O <=> Xanthosine + Orthophosphate (R02719, EC 3.1.3.5). Catalysed by 5'-nucleotidase: LPO_2956; 5'/3'-nucleotidase: surE.
- Xanthosine <=> Xanthine. Xanthosine + Orthophosphate <=> Xanthine + alpha-D-Ribose 1-phosphate (R02297, EC 2.4.2.1). Catalysed by purine-nucleoside phosphorylase: xapA.
- dGTP <=> dGMP. dGTP + H2O <=> dGMP + Diphosphate (R01855, EC 3.6.1.-). Catalysed by XTP/dITP diphosphohydrolase: yggV (LPO_2673).
- dGTP <=> Deoxyguanosine. dGTP + H2O <=> Deoxyguanosine + Triphosphate (R01856, EC 3.1.5.1). Catalysed by dGTPase: LPO_1938.
- Deoxyguanosine <=> dGMP. dGMP + H2O <=> Deoxyguanosine + Orthophosphate (R01968, EC 3.1.3.5). Catalysed by 5'-nucleotidase: LPO_2956; 5'/3'-nucleotidase: surE.
- Deoxyguanosine <=> Guanine. Deoxyguanosine + Orthophosphate <=> Guanine + 2-Deoxy-D-ribose 1-phosphate (R01969, EC 2.4.2.1). Catalysed by purine-nucleoside phosphorylase: xapA.
- Dihydrofolate <=> Folate. Dihydrofolate + NAD+ <=> Folate + NADH + H+ (R02235, EC 1.5.1.3). Catalysed by dihydrofolate reductase: folA.
- Folate <=> Tetrahydrofolate. Tetrahydrofolate + 2 NAD+ <=> Folate + 2 NADH + 2 H+ (R00937, EC 1.5.1.3). Catalysed by dihydrofolate reductase: folA.
- Folinic acid <=> 5,10-Methenyltetrahydrofolate. ATP + Folinic acid + H+ <=> ADP + Orthophosphate + 5,10-Methenyltetrahydrofolate (R02301, EC 6.3.3.2). Catalysed by 5-formyltetrahydrofolate cyclo-ligase: LPO_0664.
- Tetrahydrofolate <=> 10-Formyltetrahydrofolate. L-Methionyl-tRNA + 10-Formyltetrahydrofolate <=> Tetrahydrofolate + N-Formylmethionyl-tRNA (R03940, EC 2.1.2.9). Catalysed by methionyl-tRNA formyltransferase: fmt (LPO_2869).
- Tetrahydrofolate <=> 5,10-Methenyltetrahydrofolate. 5'-Phosphoribosylglycinamide + 5,10-Methenyltetrahydrofolate + H2O <=> 5'-Phosphoribosyl-N-formylglycinamide + Tetrahydrofolate (R04326, EC 2.1.2.2). Catalysed by phosphoribosylglycinamide formyltransferase 1: purN.
- Folate <=> Tetrahydrofolate. Tetrahydrofolate + 2 NADP+ <=> Folate + 2 NADPH + 2 H+ (R00940, EC 1.5.1.3). Catalysed by dihydrofolate reductase: folA.
- Dihydrofolate <=> Folate. Dihydrofolate + NADP+ <=> Folate + NADPH + H+ (R02236, EC 1.5.1.3). Catalysed by dihydrofolate reductase: folA.
- P1,P4-Bis(5'-adenosyl)tetraphosphate <=> ADP. P1,P4-Bis(5'-adenosyl)tetraphosphate + H2O <=> 2 ADP (R00125, EC 3.6.1.41). Catalysed by bis(5'-nucleosyl)-tetraphosphatase (symmetrical): apaH (LPO_3249).
- Adenosine <=> Adenine. Adenosine + Orthophosphate <=> Adenine + alpha-D-Ribose 1-phosphate (R01561, EC 2.4.2.1). Catalysed by purine-nucleoside phosphorylase: xapA; purine-nucleoside/S-methyl-5'-thioadenosine phosphorylase / adenosine deaminase: LPO_1315.
- ATP <=> 3',5'-Cyclic AMP. ATP <=> 3',5'-Cyclic AMP + Diphosphate (R00089, EC 4.6.1.1). Catalysed by adenylate cyclase: LPO_0754, ladC, cyaA, LPO_1784.
- 3',5'-Cyclic AMP <=> AMP. 3',5'-Cyclic AMP + H2O <=> AMP (R00191, EC 3.1.4.17). Catalysed by 3',5'-cyclic-nucleotide phosphodiesterase: LPO_2026.
- dATP <=> dADP. dATP + Pyruvate <=> dADP + Phosphoenolpyruvate (R01138, EC 2.7.1.40). Catalysed by pyruvate kinase: pykA.
- dADP <=> dAMP. ATP + dAMP <=> ADP + dADP (R01547, EC 2.7.4.3). Catalysed by adenylate kinase: adk.
- dAMP <=> Deoxyadenosine. dAMP + H2O <=> Deoxyadenosine + Orthophosphate (R02088, EC 3.1.3.5). Catalysed by 5'-nucleotidase: LPO_2956; 5'/3'-nucleotidase: surE.
- Deoxyadenosine <=> Deoxyinosine. Deoxyadenosine + H2O <=> Deoxyinosine + Ammonia (R02556, EC 3.5.4.4). Catalysed by adenosine deaminase: add.
- Deoxyadenosine <=> Adenine. Deoxyadenosine + Orthophosphate <=> Adenine + 2-Deoxy-D-ribose 1-phosphate (R02557, EC 2.4.2.1). Catalysed by purine-nucleoside phosphorylase: xapA.
- Hypoxanthine <=> Deoxyinosine. Deoxyinosine + Orthophosphate <=> Hypoxanthine + 2-Deoxy-D-ribose 1-phosphate (R02748, EC 2.4.2.1). Catalysed by purine-nucleoside phosphorylase: xapA.
- IMP <=> Hypoxanthine. IMP + Diphosphate <=> Hypoxanthine + 5-Phospho-alpha-D-ribose 1-diphosphate (R01132, EC 2.4.2.8). Catalysed by hypoxanthine phosphoribosyltransferase: ppt.
- Dimethylallyl diphosphate <=> tRNA containing 6-isopentenyladenosine. Dimethylallyl diphosphate + tRNA adenine <=> Diphosphate + tRNA containing 6-isopentenyladenosine (R01122, EC 2.5.1.75). Catalysed by tRNA dimethylallyltransferase: miaA (LPO_2978).
- 3-Methyl-2-oxobutanoic acid <=> L-Valine. L-Valine + H2O + NAD+ <=> 3-Methyl-2-oxobutanoic acid + Ammonia + NADH + H+ (R01434, EC 1.4.1.9). Catalysed by leucine dehydrogenase: LPO_2355.
- 3-Methyl-2-oxobutanoic acid <=> [Dihydrolipoyllysine-residue (2-methylpropanoyl)transferase] S-(2-methylpropanoyl)dihydrolipoyllysine. 3-Methyl-2-oxobutanoic acid + Enzyme N6-(lipoyl)lysine <=> [Dihydrolipoyllysine-residue (2-methylpropanoyl)transferase] S-(2-methylpropanoyl)dihydrolipoyllysine + CO2 (R01701, EC 1.2.4.4). Catalysed by 2-oxoisovalerate dehydrogenase E1 component subunit alpha: LPO_1572; 2-oxoisovalerate dehydrogenase E1 component subunit beta: LPO_1573; 2-oxoisovalerate dehydrogenase E1 component: LPO_2846.
- 2-Oxobutanoate <=> 2-(alpha-Hydroxypropyl)thiamine diphosphate. 2-Oxobutanoate + Thiamin diphosphate <=> 2-(alpha-Hydroxypropyl)thiamine diphosphate + CO2 (R10996, EC 1.2.4.4). Catalysed by 2-oxoisovalerate dehydrogenase E1 component subunit alpha: LPO_1572; 2-oxoisovalerate dehydrogenase E1 component subunit beta: LPO_1573; 2-oxoisovalerate dehydrogenase E1 component: LPO_2846.
- 2-(alpha-Hydroxypropyl)thiamine diphosphate <=> Enzyme N6-(S-propyldihydrolipoyl)lysine. 2-(alpha-Hydroxypropyl)thiamine diphosphate + Enzyme N6-(lipoyl)lysine <=> Enzyme N6-(S-propyldihydrolipoyl)lysine + Thiamin diphosphate (R10997, EC 1.2.4.4). Catalysed by 2-oxoisovalerate dehydrogenase E1 component subunit alpha: LPO_1572; 2-oxoisovalerate dehydrogenase E1 component subunit beta: LPO_1573; 2-oxoisovalerate dehydrogenase E1 component: LPO_2846.
- (S)-3-Methyl-2-oxopentanoic acid <=> L-Isoleucine. L-Isoleucine + NAD+ + H2O <=> (S)-3-Methyl-2-oxopentanoic acid + Ammonia + NADH + H+ (R02196, EC 1.4.1.9). Catalysed by leucine dehydrogenase: LPO_2355.
- (S)-3-Methyl-2-oxopentanoic acid <=> [Dihydrolipoyllysine-residue (2-methylpropanoyl)transferase] S-(2-methylbutanoyl)dihydrolipoyllysine. (S)-3-Methyl-2-oxopentanoic acid + Enzyme N6-(lipoyl)lysine <=> [Dihydrolipoyllysine-residue (2-methylpropanoyl)transferase] S-(2-methylbutanoyl)dihydrolipoyllysine + CO2 (R04225, EC 1.2.4.4). Catalysed by 2-oxoisovalerate dehydrogenase E1 component subunit alpha: LPO_1572; 2-oxoisovalerate dehydrogenase E1 component subunit beta: LPO_1573; 2-oxoisovalerate dehydrogenase E1 component: LPO_2846.
- (S)-2-Methylbutanoyl-CoA <=> [Dihydrolipoyllysine-residue (2-methylpropanoyl)transferase] S-(2-methylbutanoyl)dihydrolipoyllysine. (S)-2-Methylbutanoyl-CoA + Enzyme N6-(dihydrolipoyl)lysine <=> CoA + [Dihydrolipoyllysine-residue (2-methylpropanoyl)transferase] S-(2-methylbutanoyl)dihydrolipoyllysine (R03174, EC 2.3.1.168). Catalysed by 2-oxoisovalerate dehydrogenase E2 component (dihydrolipoyl transacylase): odp.
- D-Fructose 1-phosphate <=> Glycerone phosphate. D-Fructose 1-phosphate <=> Glycerone phosphate + D-Glyceraldehyde (R02568, EC 4.1.2.13). Catalysed by fructose-bisphosphate aldolase, class I: alf.
- beta-D-Glucose <=> beta-D-Glucose 6-phosphate. ATP + beta-D-Glucose <=> ADP + beta-D-Glucose 6-phosphate (R01600, EC 2.7.1.2). Catalysed by glucokinase: glk.
- alpha-D-Glucose <=> Dextrin. Dextrin + H2O <=> D-Glucose + Dextrin (R01791, EC 3.2.1.3). Catalysed by glucoamylase: LPO_0482.
- CTP <=> CMP. CTP + H2O <=> CMP + Diphosphate (R00515, EC 3.6.1.-). Catalysed by nucleoside triphosphate pyrophosphatase: LPO_2139.
- CMP <=> Cytidine. CMP + H2O <=> Cytidine + Orthophosphate (R00511, EC 3.1.3.5). Catalysed by 5'-nucleotidase: LPO_2956; 5'/3'-nucleotidase: surE.
- Cytidine <=> Uridine. Cytidine + H2O <=> Uridine + Ammonia (R01878, EC 3.5.4.5). Catalysed by cytidine deaminase: LPO_1432.
- Uracil <=> Pseudouridine 5'-phosphate. Uracil + D-Ribose 5-phosphate <=> Pseudouridine 5'-phosphate + H2O (R01055, EC 4.2.1.70). Catalysed by pseudouridylate synthase: indA (LPO_2004).
- CMP <=> Cytidine. ATP + Cytidine <=> ADP + CMP (R00513, EC 2.7.1.48). Catalysed by uridine kinase: LPO_1180, udk (LPO_1919).
- CMP <=> Cytidine. UTP + Cytidine <=> UDP + CMP (R00516). Catalysed by uridine kinase: LPO_1180, udk.
- CMP <=> Cytidine. GTP + Cytidine <=> GDP + CMP (R00517, EC 2.7.1.48). Catalysed by uridine kinase: LPO_1180, udk.
- CMP <=> Cytidine. dATP + Cytidine <=> dADP + CMP (R01548). Catalysed by uridine kinase: LPO_1180, udk.
- CMP <=> Cytidine. dGTP + Cytidine <=> dGDP + CMP (R02091). Catalysed by uridine kinase: LPO_1180, udk.
- CMP <=> Cytidine. dCTP + Cytidine <=> dCDP + CMP (R02371). Catalysed by uridine kinase: LPO_1180, udk.
- CMP <=> Cytidine. dUTP + Cytidine <=> dUDP + CMP (R02372). Catalysed by uridine kinase: LPO_1180, udk.
- CDP <=> CMP. ATP + CMP <=> ADP + CDP (R00512, EC 2.7.4.25). Catalysed by CMP/dCMP kinase: kcy (LPO_1417).
- dCTP <=> dUTP. dCTP + H2O <=> dUTP + Ammonia (R02325, EC 3.5.4.13). Catalysed by dCTP deaminase: dcd (LPO_3284).
- dUDP <=> dUMP. ATP + dUMP <=> ADP + dUDP (R02098, EC 2.7.4.9). Catalysed by dTMP kinase: tmk.
- D-Lysine <=> 6-Amino-2-oxohexanoate. D-Lysine + 2-Oxo acid <=> 6-Amino-2-oxohexanoate + D-Amino acid (R02851, EC 2.6.1.21). Catalysed by D-alanine transaminase: ala.
- Cadaverine <=> 5-Aminopentanal. Cadaverine + H2O + Oxygen <=> 5-Aminopentanal + Ammonia + Hydrogen peroxide (R06740, EC 1.4.3.21). Catalysed by primary-amine oxidase: tynA (LPO_3228).
- L-Serine <=> Dehydroalanine. L-Serine <=> Dehydroalanine + H2O (R00590, EC 4.3.1.17). Catalysed by L-serine dehydratase: sdhL.
- L-Serine <=> 5,10-Methylenetetrahydromethanopterin. L-Serine + 5,6,7,8-Tetrahydromethanopterin <=> 5,10-Methylenetetrahydromethanopterin + Glycine + H2O (R09099, EC 2.1.2.1). Catalysed by glycine hydroxymethyltransferase: glyA.
- N-Acetyl-D-glucosamine <=> N-Acetyl-alpha-D-glucosamine 1-phosphate. N-Acetyl-D-glucosamine + ATP <=> N-Acetyl-alpha-D-glucosamine 1-phosphate + ADP (R08968, EC 2.7.1.162, 2.7.1.-). Catalysed by N-acetylmuramate 1-kinase: LPO_0353.
- Chitobiose <=> N-Acetyl-D-glucosamine. Chitobiose + H2O <=> 2 N-Acetyl-D-glucosamine (R00022, EC 3.2.1.52). Catalysed by beta-N-acetylhexosaminidase: LPO_0966, LPO_1206.
- Uroporphyrinogen I <=> Coproporphyrinogen I. Uroporphyrinogen I <=> Coproporphyrinogen I + 4 CO2 (R04972, EC 4.1.1.37). Catalysed by uroporphyrinogen decarboxylase: hemE.
- Heme <=> Heme O. Heme + H2O + trans,trans-Farnesyl diphosphate <=> Heme O + Diphosphate (R07411, EC 2.5.1.141). Catalysed by heme o synthase: LPO_0472.
- Heme O <=> Heme A. Heme O + H2O + 2 Acceptor <=> Heme A + 2 Reduced acceptor (R07412, EC 1.17.99.9). Catalysed by heme a synthase: LPO_0471.
- Heme <=> Biliverdin. Heme + 6 Reduced ferredoxin + 3 Oxygen + 6 H+ <=> Biliverdin + Fe2+ + CO + 6 Oxidized ferredoxin + 3 H2O (R11579, EC 1.14.15.20). Catalysed by heme oxygenase (biliverdin-producing, ferredoxin): LPO_0268.
- Hydroxyproline <=> L-1-Pyrroline-3-hydroxy-5-carboxylate. Hydroxyproline + NAD+ <=> L-1-Pyrroline-3-hydroxy-5-carboxylate + NADH + H+ (R03291, EC 1.5.1.2). Catalysed by pyrroline-5-carboxylate reductase: proC.
- Hydroxyproline <=> L-1-Pyrroline-3-hydroxy-5-carboxylate. Hydroxyproline + NADP+ <=> L-1-Pyrroline-3-hydroxy-5-carboxylate + NADPH + H+ (R03293, EC 1.5.1.2). Catalysed by pyrroline-5-carboxylate reductase: proC.
- alpha-D-Ribose 1-phosphate <=> D-Ribose 5-phosphate (R01057, EC 5.4.2.2, 5.4.2.7). Catalysed by phosphopentomutase: deoB (LPO_0717); phosphomannomutase / phosphoglucomutase: algC.
- UMP <=> UTP. UTP + H2O <=> UMP + Diphosphate (R00662, EC 3.6.1.-). Catalysed by nucleoside triphosphate pyrophosphatase: LPO_2139.
- UMP <=> Uridine. UMP + H2O <=> Uridine + Orthophosphate (R00963, EC 3.1.3.5). Catalysed by 5'-nucleotidase: LPO_2956; 5'/3'-nucleotidase: surE.
- UMP <=> Uracil. UMP + Diphosphate <=> Uracil + 5-Phospho-alpha-D-ribose 1-diphosphate (R00966, EC 2.4.2.9). Catalysed by uracil phosphoribosyltransferase: upp (LPO_2315).
- UMP <=> Uridine. UTP + Uridine <=> UDP + UMP (R00967). Catalysed by uridine kinase: LPO_1180, udk.
- UMP <=> Uridine. GTP + Uridine <=> GDP + UMP (R00968, EC 2.7.1.48). Catalysed by uridine kinase: LPO_1180, udk.
- UMP <=> Uridine. ITP + Uridine <=> IDP + UMP (R00970). Catalysed by uridine kinase: LPO_1180, udk.
- UMP <=> Uridine. dGTP + Uridine <=> dGDP + UMP (R01880). Catalysed by uridine kinase: LPO_1180, udk.
- UMP <=> Uridine. dTTP + Uridine <=> dTDP + UMP (R02097). Catalysed by uridine kinase: LPO_1180, udk.
- UMP <=> Uridine. dCTP + Uridine <=> dCDP + UMP (R02327). Catalysed by uridine kinase: LPO_1180, udk.
- UMP <=> Uridine. dUTP + Uridine <=> dUDP + UMP (R02332). Catalysed by uridine kinase: LPO_1180, udk.
- Thiamin diphosphate <=> Thiamin monophosphate. Thiamin diphosphate + H2O <=> Thiamin monophosphate + Orthophosphate (R00615, EC 3.6.1.-). Catalysed by ribosome biogenesis GTPase / thiamine phosphate phosphatase: rsgA.
- Thiamin diphosphate <=> Thiamin triphosphate. Thiamin diphosphate + ADP <=> Thiamin triphosphate + AMP (R11319, EC 2.7.4.3). Catalysed by adenylate kinase: adk.
- Inositol 1-phosphate <=> myo-Inositol. Inositol 1-phosphate + H2O <=> myo-Inositol + Orthophosphate (R01185, EC 3.1.3.25). Catalysed by myo-inositol-1(or 4)-monophosphatase: suhB.
- myo-Inositol <=> 2,4,6/3,5-Pentahydroxycyclohexanone. myo-Inositol + NAD+ <=> 2,4,6/3,5-Pentahydroxycyclohexanone + NADH + H+ (R01183, EC 1.1.1.18). Catalysed by myo-inositol 2-dehydrogenase / D-chiro-inositol 1-dehydrogenase: iolG (LPO_1688).
- 2,4,6/3,5-Pentahydroxycyclohexanone <=> 3D-3,5/4-Trihydroxycyclohexane-1,2-dione. 2,4,6/3,5-Pentahydroxycyclohexanone <=> 3D-3,5/4-Trihydroxycyclohexane-1,2-dione + H2O (R02782, EC 4.2.1.44). Catalysed by inosose dehydratase: iolE (LPO_1685).
- 3D-3,5/4-Trihydroxycyclohexane-1,2-dione <=> 5-Deoxy-D-glucuronate. 3D-3,5/4-Trihydroxycyclohexane-1,2-dione + H2O <=> 5-Deoxy-D-glucuronate (R08603, EC 3.7.1.22). Catalysed by 3D-(3,5/4)-trihydroxycyclohexane-1,2-dione acylhydrolase (decyclizing): iolD (LPO_1686).
- Menaquinone <=> Menaquinol. Menaquinone + H+ + NADH <=> Menaquinol + NAD+ (R02964, EC 1.6.5.2). Catalysed by NAD(P)H dehydrogenase (quinone): wrbA (LPO_0724).
- 2-Polyprenyl-6-methoxyphenol <=> 2-Polyprenyl-6-methoxy-1,4-benzoquinone. 2-Polyprenyl-6-methoxyphenol + Oxygen <=> 2-Polyprenyl-6-methoxy-1,4-benzoquinone + H2O (R08773, EC 1.14.13.-). Catalysed by 2-octaprenyl-6-methoxyphenol hydroxylase: ubiH.
- 2-Polyprenyl-6-methoxy-1,4-benzoquinone <=> 2-Polyprenyl-3-methyl-6-methoxy-1,4-benzoquinone. 2-Polyprenyl-6-methoxy-1,4-benzoquinone + S-Adenosyl-L-methionine <=> 2-Polyprenyl-3-methyl-6-methoxy-1,4-benzoquinone + S-Adenosyl-L-homocysteine (R08774). Catalysed by demethylmenaquinone methyltransferase / 2-methoxy-6-polyprenyl-1,4-benzoquinol methylase: ubiE.
- 2-Polyprenyl-3-methyl-6-methoxy-1,4-benzoquinone <=> 2-Polyprenyl-3-methyl-5-hydroxy-6-methoxy-1,4-benzoquinone. 2-Polyprenyl-3-methyl-6-methoxy-1,4-benzoquinone + Reduced acceptor + Oxygen <=> 2-Polyprenyl-3-methyl-5-hydroxy-6-methoxy-1,4-benzoquinone + Acceptor + H2O (R08775, EC 1.14.13.-). Catalysed by 3-demethoxyubiquinol 3-hydroxylase: LPO_0029.
- Links Ubiquinol and Ubiquinone. 2 Ubiquinol + Oxygen + 4 H+ <=> 2 Ubiquinone + 2 H2O + 4 H+ (R11325, EC 7.1.1.7). Catalysed by cytochrome bd ubiquinol oxidase subunit I: qxtA (LPO_0234), cydA (LPO_1218); cytochrome bd ubiquinol oxidase subunit II: qxtB (LPO_0235), cydB (LPO_1219).
- meso-2,6-Diaminoheptanedioate <=> UDP-N-acetylmuramoyl-L-alanyl-gamma-D-glutamyl-meso-2,6-diaminopimelate. ATP + UDP-N-acetylmuramoyl-L-alanyl-D-glutamate + meso-2,6-Diaminoheptanedioate <=> ADP + Orthophosphate + UDP-N-acetylmuramoyl-L-alanyl-gamma-D-glutamyl-meso-2,6-diaminopimelate (R02788, EC 6.3.2.13). Catalysed by UDP-N-acetylmuramoyl-L-alanyl-D-glutamate--2,6-diaminopimelate ligase: murE (LPO_1001).
- UDP-N-acetylmuramoyl-L-alanyl-gamma-D-glutamyl-meso-2,6-diaminopimelate <=> UDP-N-acetylmuramoyl-L-alanyl-D-glutamyl-6-carboxy-L-lysyl-D-alanyl-D-alanine. ATP + UDP-N-acetylmuramoyl-L-alanyl-gamma-D-glutamyl-meso-2,6-diaminopimelate + D-Alanyl-D-alanine <=> ADP + Orthophosphate + UDP-N-acetylmuramoyl-L-alanyl-D-glutamyl-6-carboxy-L-lysyl-D-alanyl-D-alanine (R04617, EC 6.3.2.10). Catalysed by UDP-N-acetylmuramoyl-tripeptide--D-alanyl-D-alanine ligase: murF (LPO_2894).
- UDP-N-acetylmuramoyl-L-alanyl-D-glutamyl-6-carboxy-L-lysyl-D-alanyl-D-alanine <=> Undecaprenyl-diphospho-N-acetylmuramoyl-L-alanyl-D-glutamyl-meso-2,6-diaminopimeloyl-D-alanyl-D-alanine. UDP-N-acetylmuramoyl-L-alanyl-D-glutamyl-6-carboxy-L-lysyl-D-alanyl-D-alanine + di-trans,poly-cis-Undecaprenyl phosphate <=> UMP + Undecaprenyl-diphospho-N-acetylmuramoyl-L-alanyl-D-glutamyl-meso-2,6-diaminopimeloyl-D-alanyl-D-alanine (R05630, EC 2.7.8.13). Catalysed by phospho-N-acetylmuramoyl-pentapeptide-transferase: mraY (LPO_2893).
- Undecaprenyl-diphospho-N-acetylmuramoyl-L-alanyl-D-glutamyl-meso-2,6-diaminopimeloyl-D-alanyl-D-alanine <=> Undecaprenyl-diphospho-N-acetylmuramoyl-(N-acetylglucosamine)-L-alanyl-D-glutamyl-meso-2,6-diaminopimeloyl-D-alanyl-D-alanine. Undecaprenyl-diphospho-N-acetylmuramoyl-L-alanyl-D-glutamyl-meso-2,6-diaminopimeloyl-D-alanyl-D-alanine + UDP-N-acetyl-alpha-D-glucosamine <=> Undecaprenyl-diphospho-N-acetylmuramoyl-(N-acetylglucosamine)-L-alanyl-D-glutamyl-meso-2,6-diaminopimeloyl-D-alanyl-D-alanine + UDP (R05032, EC 2.4.1.227). Catalysed by UDP-N-acetylglucosamine--N-acetylmuramyl-(pentapeptide) pyrophosphoryl-undecaprenol N-acetylglucosamine transferase: murG (LPO_0886).
- alpha,alpha-Trehalose <=> D-Glucose. alpha,alpha-Trehalose + H2O <=> 2 D-Glucose (R00010, EC 3.2.1.28). Catalysed by alpha,alpha-trehalase: treF (LPO_1939).
- (Indol-3-yl)acetamide <=> Indole-3-acetate. (Indol-3-yl)acetamide + H2O <=> Indole-3-acetate + Ammonia (R03096, EC 3.5.1.4). Catalysed by amidase: LPO_1531, LPO_2434, LPO_3154.
- 3-Hydroxyanthranilate <=> Cinnavalininate. 2 3-Hydroxyanthranilate + 4 Oxygen <=> Cinnavalininate + 2 Superoxide + 2 Hydrogen peroxide + 2 H+ (R02670, EC 1.11.1.21). Catalysed by catalase-peroxidase: katG, katB.
- Nicotinate D-ribonucleotide <=> Nicotinate. Nicotinate D-ribonucleotide + Diphosphate + ADP + Orthophosphate <=> Nicotinate + 5-Phospho-alpha-D-ribose 1-diphosphate + ATP + H2O + H+ (R01724, EC 6.3.4.21). Catalysed by nicotinate phosphoribosyltransferase: pncB (LPO_0319).
- Nicotinate <=> Nicotinamide. Nicotinamide + H2O <=> Nicotinate + Ammonia (R01268, EC 3.5.1.19). Catalysed by nicotinamidase/pyrazinamidase: pncA (LPO_0320).
- Nicotinate D-ribonucleotide <=> Nicotinate D-ribonucleoside. Nicotinate D-ribonucleotide + H2O <=> Nicotinate D-ribonucleoside + Orthophosphate (R03346, EC 3.1.3.5). Catalysed by 5'-nucleotidase: LPO_2956; 5'/3'-nucleotidase: surE.
- Nicotinate D-ribonucleoside <=> Nicotinate. Nicotinate D-ribonucleoside + Orthophosphate <=> Nicotinate + alpha-D-Ribose 1-phosphate + H+ (R02295, EC 2.4.2.1). Catalysed by purine-nucleoside phosphorylase: xapA.
- NAD+ <=> NADP+. ATP + NAD+ <=> ADP + NADP+ (R00104, EC 2.7.1.23). Catalysed by NAD+ kinase: yfjB (LPO_3116).
- NAD+ <=> NADP+. NADPH + NAD+ + H+ <=> NADP+ + NADH + H+ (R13176, EC 7.1.1.1). Catalysed by proton-translocating NAD(P)+ transhydrogenase subunit alpha: pntA (LPO_0957), pntA (LPO_0958); proton-translocating NAD(P)+ transhydrogenase subunit beta: pntB (LPO_0956).
- dGDP <=> dGTP. dGTP + Pyruvate <=> dGDP + Phosphoenolpyruvate (R01858, EC 2.7.1.40). Catalysed by pyruvate kinase: pykA.
- dGDP <=> dGMP. ATP + dGMP <=> ADP + dGDP (R02090, EC 2.7.4.8). Catalysed by guanylate kinase: gmk.
- dCDP <=> dCMP. ATP + dCMP <=> ADP + dCDP (R01665, EC 2.7.4.25). Catalysed by CMP/dCMP kinase: kcy.
- 4-Methyl-2-oxopentanoate <=> L-Leucine. L-Leucine + H2O + NAD+ <=> 4-Methyl-2-oxopentanoate + Ammonia + NADH + H+ (R01088, EC 1.4.1.9). Catalysed by leucine dehydrogenase: LPO_2355.

This pathway is Metabolic pathways - Legionella pneumophila subsp. pneumophila Lorraine (serogroup 1).
KEGG pathway lpo01100
